EColiCore2 (ECC2) (klamt-lab/CommModelPy): Reactions with no subsystem (part 4 of 6)
Organism: an organism or community that the file does not name
1401 reactions.

682. HSTPT (HSTPT_ecoli2)
   3-(Imidazol-4-yl)-2-oxopropylphosphate + L-Glutamate → 2-Oxoglutarate + L-Histidinolphosphate  (internal_Species)

683. TYRTA (TYRTA_ecoli2)
   2-Oxoglutarate + L-Tyrosine ⇌ 3-(4-Hydroxyphenyl)pyruvate + L-Glutamate  (internal_Species)

684. PSERT (PSERT_ecoli2)
   3-Phosphohydroxypyruvate + L-Glutamate → O-Phospho-L-serine + 2-Oxoglutarate  (internal_Species)

685. VALTA (VALTA_ecoli2)
   2-Oxoglutarate + L-Valine ⇌ 3-Methyl-2-oxobutanoate + L-Glutamate  (internal_Species)

686. IPPS (IPPS_ecoli2)
   3-Methyl-2-oxobutanoate + Acetyl-CoA + H2O → 3-Carboxy-3-hydroxy-4-methylpentanoate + CoenzymeA + H+  (internal_Species)

687. IPPMIb (IPPMIb_ecoli2)
   2-Isopropylmaleate + H2O ⇌ 3-Carboxy-3-hydroxy-4-methylpentanoate  (internal_Species)

688. PDH (PDH_ecoli2)
   CoenzymeA + Nicotinamideadeninedinucleotide + Pyruvate → Acetyl-CoA + CO2 + Nicotinamideadeninedinucleotide-reduced  (internal_Species)

689. ACCOAC (ACCOAC_ecoli2)
   Bicarbonate + Acetyl-CoA + ATP → Malonyl-CoA + ADP + H+ + Phosphate  (internal_Species)

690. MALCOAMT (MALCOAMT_ecoli2)
   S-Adenosyl-L-methionine + Malonyl-CoA → malonyl-CoAmethylester + S-Adenosyl-L-homocysteine  (internal_Species)

691. OGMEACPS (OGMEACPS_ecoli2)
   H+ + Malonyl-[acyl-carrierprotein] + malonyl-CoAmethylester → CO2 + CoenzymeA + 3-Oxo-glutaryl-[acyl-carrierprotein]methylester  (internal_Species)

692. PFL (PFL_ecoli2)
   CoenzymeA + Pyruvate → Acetyl-CoA + Formate  (internal_Species)

693. CS (CS_ecoli2)
   Acetyl-CoA + H2O + Oxaloacetate → Citrate + CoenzymeA + H+  (internal_Species)

694. ACONTa (ACONTa_ecoli2)
   Citrate ⇌ cis-Aconitate + H2O  (internal_Species)

695. ACONTb (ACONTb_ecoli2)
   cis-Aconitate + H2O ⇌ Isocitrate  (internal_Species)

696. ICL (ICL_ecoli2)
   Isocitrate → Glyoxylate + Succinate  (internal_Species)

697. MALS (MALS_ecoli2)
   Acetyl-CoA + Glyoxylate + H2O → CoenzymeA + H+ + L-Malate  (internal_Species)

698. SERAT (SERAT_ecoli2)
   Acetyl-CoA + L-Serine ⇌ O-Acetyl-L-serine + CoenzymeA  (internal_Species)

699. CYSS (CYSS_ecoli2)
   O-Acetyl-L-serine + Hydrogensulfide → Acetate + L-Cysteine + H+  (internal_Species)

700. ACt2rpp (ACt2rpp_ecoli2)
   Acetate (ac_p_ecoli2) + H+ (h_p_ecoli2) ⇌ Acetate (ac_c_ecoli2) + H+ (h_c_ecoli2)  (internal_Species)

701. PPNCL2 (PPNCL2_ecoli2)
   D-4#-Phosphopantothenate + CTP + L-Cysteine → N-((R)-4-Phosphopantothenoyl)-L-cysteine + CMP + H+ + Diphosphate  (internal_Species)

702. PPCDC (PPCDC_ecoli2)
   N-((R)-4-Phosphopantothenoyl)-L-cysteine + H+ → Pantetheine4#-phosphate + CO2  (internal_Species)

703. PTPATi (PTPATi_ecoli2)
   ATP + H+ + Pantetheine4#-phosphate → Dephospho-CoA + Diphosphate  (internal_Species)

704. DPCOAK (DPCOAK_ecoli2)
   Dephospho-CoA + ATP → ADP + CoenzymeA + H+  (internal_Species)

705. SHSL1 (SHSL1_ecoli2)
   L-Cysteine + O-Succinyl-L-homoserine → L-Cystathionine + H+ + Succinate  (internal_Species)

706. CYSTL (CYSTL_ecoli2)
   L-Cystathionine + H2O → L-Homocysteine + Ammonium + Pyruvate  (internal_Species)

707. ACLS (ACLS_ecoli2)
   H+ + 2 Pyruvate → (S)-2-Acetolactate + CO2  (internal_Species)

708. KARA1 (KARA1_ecoli2)
   (R)-2,3-Dihydroxy-3-methylbutanoate + Nicotinamideadeninedinucleotidephosphate ⇌ (S)-2-Acetolactate + H+ + Nicotinamideadeninedinucleotidephosphate-reduced  (internal_Species)

709. DPR (DPR_ecoli2)
   2-Dehydropantoate + H+ + Nicotinamideadeninedinucleotidephosphate-reduced → (R)-Pantoate + Nicotinamideadeninedinucleotidephosphate  (internal_Species)

710. GND (GND_ecoli2)
   6-Phospho-D-gluconate + Nicotinamideadeninedinucleotidephosphate → CO2 + Nicotinamideadeninedinucleotidephosphate-reduced + D-Ribulose5-phosphate  (internal_Species)

711. EGMEACPR (EGMEACPR_ecoli2)
   Enoylglutaryl-[acyl-carrierprotein]methylester + H+ + Nicotinamideadeninedinucleotidephosphate-reduced → Glutaryl-[acyl-carrierprotein]methylester + Nicotinamideadeninedinucleotidephosphate  (internal_Species)

712. OPMEACPS (OPMEACPS_ecoli2)
   Glutaryl-[acyl-carrierprotein]methylester + H+ + Malonyl-[acyl-carrierprotein] → acylcarrierprotein + CO2 + 3-Oxo-pimeloyl-[acyl-carrierprotein]methylester  (internal_Species)

713. UAGAAT (UAGAAT_ecoli2)
   UDP-N-acetyl-D-glucosamine + (R)-3-Hydroxytetradecanoyl-[acyl-carrierprotein] ⇌ UDP-3-O-(3-hydroxytetradecanoyl)-N-acetylglucosamine + acylcarrierprotein  (internal_Species)

714. UHGADA (UHGADA_ecoli2)
   H2O + UDP-3-O-(3-hydroxytetradecanoyl)-N-acetylglucosamine → Acetate + UDP-3-O-(3-hydroxytetradecanoyl)-D-glucosamine  (internal_Species)

715. OPMEACPR (OPMEACPR_ecoli2)
   3-Oxo-pimeloyl-[acyl-carrierprotein]methylester + H+ + Nicotinamideadeninedinucleotidephosphate-reduced → 3-Hydroxypimeloyl-[acyl-carrierprotein]methylester + Nicotinamideadeninedinucleotidephosphate  (internal_Species)

716. OPMEACPD (OPMEACPD_ecoli2)
   3-Hydroxypimeloyl-[acyl-carrierprotein]methylester → Enoylpimeloyl-[acyl-carrierprotein]methylester + H2O  (internal_Species)

717. EPMEACPR (EPMEACPR_ecoli2)
   Enoylpimeloyl-[acyl-carrierprotein]methylester + H+ + Nicotinamideadeninedinucleotidephosphate-reduced → Pimeloyl-[acyl-carrierprotein]methylester + Nicotinamideadeninedinucleotidephosphate  (internal_Species)

718. GTHOr (GTHOr_ecoli2)
   Oxidizedglutathione + H+ + Nicotinamideadeninedinucleotidephosphate-reduced ⇌ 2 Reducedglutathione + Nicotinamideadeninedinucleotidephosphate  (internal_Species)

719. GRXR (GRXR_ecoli2)
   glutaredoxin(oxidized) + 2 Reducedglutathione → glutaredoxin(reduced) + Oxidizedglutathione  (internal_Species)

720. PAPSR2 (PAPSR2_ecoli2)
   glutaredoxin(reduced) + 3#-Phosphoadenylylsulfate → Sulfite + glutaredoxin(oxidized) + 2 H+ + Adenosine3#,5#-bisphosphate  (internal_Species)

721. BPNT (BPNT_ecoli2)
   Adenosine3#,5#-bisphosphate + H2O → AMP + Phosphate  (internal_Species)

722. SULRi (SULRi_ecoli2)
   5 H+ + 3 Nicotinamideadeninedinucleotidephosphate-reduced + Sulfite → 3 H2O + Hydrogensulfide + 3 Nicotinamideadeninedinucleotidephosphate  (internal_Species)

723. HSDy (HSDy_ecoli2)
   L-Homoserine + Nicotinamideadeninedinucleotidephosphate ⇌ L-Aspartate4-semialdehyde + H+ + Nicotinamideadeninedinucleotidephosphate-reduced  (internal_Species)

724. DHDPS (DHDPS_ecoli2)
   L-Aspartate4-semialdehyde + Pyruvate → 2,3-Dihydrodipicolinate + H+ + 2 H2O  (internal_Species)

725. MTHFD (MTHFD_ecoli2)
   5,10-Methylenetetrahydrofolate + Nicotinamideadeninedinucleotidephosphate ⇌ 5,10-Methenyltetrahydrofolate + Nicotinamideadeninedinucleotidephosphate-reduced  (internal_Species)

726. MTHFC (MTHFC_ecoli2)
   5,10-Methenyltetrahydrofolate + H2O ⇌ 10-Formyltetrahydrofolate + H+  (internal_Species)

727. NADTRHD (NADTRHD_ecoli2)
   Nicotinamideadeninedinucleotide + Nicotinamideadeninedinucleotidephosphate-reduced → Nicotinamideadeninedinucleotide-reduced + Nicotinamideadeninedinucleotidephosphate  (internal_Species)

728. NADH16pp (NADH16pp_ecoli2)
   4 H+ + Nicotinamideadeninedinucleotide-reduced + Ubiquinone-8 ⇌ Nicotinamideadeninedinucleotide + Ubiquinol-8 + 3 H+  (internal_Species)

729. ME1 (ME1_ecoli2)
   L-Malate + Nicotinamideadeninedinucleotide → CO2 + Nicotinamideadeninedinucleotide-reduced + Pyruvate  (internal_Species)

730. NADH17pp (NADH17pp_ecoli2)
   4 H+ + Menaquinone8 + Nicotinamideadeninedinucleotide-reduced → Menaquinol8 + Nicotinamideadeninedinucleotide + 3 H+  (internal_Species)

731. FRD2 (FRD2_ecoli2)
   Menaquinol8 + Fumarate → Menaquinone8 + Succinate  (internal_Species)

732. NADK (NADK_ecoli2)
   ATP + Nicotinamideadeninedinucleotide → ADP + H+ + Nicotinamideadeninedinucleotidephosphate  (internal_Species)

733. ME2 (ME2_ecoli2)
   L-Malate + Nicotinamideadeninedinucleotidephosphate → CO2 + Nicotinamideadeninedinucleotidephosphate-reduced + Pyruvate  (internal_Species)

734. OGMEACPR (OGMEACPR_ecoli2)
   3-Oxo-glutaryl-[acyl-carrierprotein]methylester + H+ + Nicotinamideadeninedinucleotidephosphate-reduced → 3-Hydroxyglutaryl-[acyl-carrierprotein]methylester + Nicotinamideadeninedinucleotidephosphate  (internal_Species)

735. OGMEACPD (OGMEACPD_ecoli2)
   3-Hydroxyglutaryl-[acyl-carrierprotein]methylester → Enoylglutaryl-[acyl-carrierprotein]methylester + H2O  (internal_Species)

736. THD2pp (THD2pp_ecoli2)
   Nicotinamideadeninedinucleotide-reduced + Nicotinamideadeninedinucleotidephosphate + 2 H+ → 2 H+ + Nicotinamideadeninedinucleotide + Nicotinamideadeninedinucleotidephosphate-reduced  (internal_Species)

737. PDX5PO2 (PDX5PO2_ecoli2)
   Pyridoxine5#-phosphate + Nicotinamideadeninedinucleotide → H+ + Nicotinamideadeninedinucleotide-reduced + Pyridoxal5#-phosphate  (internal_Species)

738. TRSARr (TRSARr_ecoli2)
   2-Hydroxy-3-oxopropanoate + H+ + Nicotinamideadeninedinucleotide-reduced ⇌ (R)-Glycerate + Nicotinamideadeninedinucleotide  (internal_Species)

739. GLYCK (GLYCK_ecoli2)
   (R)-Glycerate + ATP → 3-Phospho-D-glycerate + ADP + H+  (internal_Species)

740. PGCD (PGCD_ecoli2)
   3-Phospho-D-glycerate + Nicotinamideadeninedinucleotide → 3-Phosphohydroxypyruvate + H+ + Nicotinamideadeninedinucleotide-reduced  (internal_Species)

741. PGM (PGM_ecoli2)
   D-Glycerate2-phosphate ⇌ 3-Phospho-D-glycerate  (internal_Species)

742. PDX5PS (PDX5PS_ecoli2)
   1-deoxy-D-xylulose5-phosphate + Nicotinamideadeninedinucleotide + O-Phospho-4-hydroxy-L-threonine → CO2 + H+ + 2 H2O + Nicotinamideadeninedinucleotide-reduced + Pyridoxine5#-phosphate + Phosphate  (internal_Species)

743. PPND (PPND_ecoli2)
   Nicotinamideadeninedinucleotide + Prephenate → 3-(4-Hydroxyphenyl)pyruvate + CO2 + Nicotinamideadeninedinucleotide-reduced  (internal_Species)

744. SHCHD2 (SHCHD2_ecoli2)
   dihydrosirohydrochlorin + Nicotinamideadeninedinucleotide → sirohydrochlorin + H+ + Nicotinamideadeninedinucleotide-reduced  (internal_Species)

745. SHCHF (SHCHF_ecoli2)
   Fe2+ + sirohydrochlorin → 3 H+ + Siroheme  (internal_Species)

746. THZPSN3 (THZPSN3_ecoli2)
   dehydroglycine + ATP + 1-deoxy-D-xylulose5-phosphate + H+ + IscSwithboundsulfur + Nicotinamideadeninedinucleotidephosphate-reduced → 4-Methyl-5-(2-phosphoethyl)-thiazole + AMP + CO2 + 2 H2O + IscSsulfuracceptorprotein + Nicotinamideadeninedinucleotidephosphate + Diphosphate  (internal_Species)

747. TYRL (TYRL_ecoli2)
   S-Adenosyl-L-methionine + Nicotinamideadeninedinucleotidephosphate-reduced + L-Tyrosine → p-Cresol + 5#-Deoxyadenosine + dehydroglycine + H+ + L-Methionine + Nicotinamideadeninedinucleotidephosphate  (internal_Species)

748. UAPGR (UAPGR_ecoli2)
   H+ + Nicotinamideadeninedinucleotidephosphate-reduced + UDP-N-acetyl-3-O-(1-carboxyvinyl)-D-glucosamine → Nicotinamideadeninedinucleotidephosphate + UDP-N-acetylmuramate  (internal_Species)

749. UAMAS (UAMAS_ecoli2)
   UDP-N-acetylmuramate + L-Alanine + ATP → ADP + H+ + Phosphate + UDP-N-acetylmuramoyl-L-alanine  (internal_Species)

750. UAMAGS (UAMAGS_ecoli2)
   UDP-N-acetylmuramoyl-L-alanine + ATP + D-Glutamate → ADP + H+ + Phosphate + UDP-N-acetylmuramoyl-L-alanyl-D-glutamate  (internal_Species)

751. UAAGDS (UAAGDS_ecoli2)
   UDP-N-acetylmuramoyl-L-alanyl-D-glutamate + meso-2,6-Diaminoheptanedioate + ATP → UDP-N-acetylmuramoyl-L-alanyl-D-gamma-glutamyl-meso-2,6-diaminopimelate + ADP + H+ + Phosphate  (internal_Species)

752. POX (POX_ecoli2)
   H2O + Pyruvate + Ubiquinone-8 → Acetate + CO2 + Ubiquinol-8  (internal_Species)

753. PPS (PPS_ecoli2)
   ATP + H2O + Pyruvate → AMP + 2 H+ + Phosphoenolpyruvate + Phosphate  (internal_Species)

754. ENO (ENO_ecoli2)
   D-Glycerate2-phosphate ⇌ H2O + Phosphoenolpyruvate  (internal_Species)

755. GLCptspp (GLCptspp_ecoli2)
   D-Glucose + Phosphoenolpyruvate → D-Glucose6-phosphate + Pyruvate  (internal_Species)

756. PGI (PGI_ecoli2)
   D-Glucose6-phosphate ⇌ D-Fructose6-phosphate  (internal_Species)

757. PFK (PFK_ecoli2)
   ATP + D-Fructose6-phosphate → ADP + D-Fructose1,6-bisphosphate + H+  (internal_Species)

758. FBP (FBP_ecoli2)
   D-Fructose1,6-bisphosphate + H2O → D-Fructose6-phosphate + Phosphate  (internal_Species)

759. TRPAS2 (TRPAS2_ecoli2)
   H2O + L-Tryptophan ⇌ Indole + Ammonium + Pyruvate  (internal_Species)

760. VPAMTr (VPAMTr_ecoli2)
   3-Methyl-2-oxobutanoate + L-Alanine ⇌ Pyruvate + L-Valine  (internal_Species)

761. KDOPS (KDOPS_ecoli2)
   D-Arabinose5-phosphate + H2O + Phosphoenolpyruvate → 3-Deoxy-D-manno-octulosonate8-phosphate + Phosphate  (internal_Species)

762. KDOPP (KDOPP_ecoli2)
   3-Deoxy-D-manno-octulosonate8-phosphate + H2O → 3-Deoxy-D-manno-2-octulosonate + Phosphate  (internal_Species)

763. KDOCT2 (KDOCT2_ecoli2)
   3-Deoxy-D-manno-2-octulosonate + CTP → CMP-3-deoxy-D-manno-octulosonate + Diphosphate  (internal_Species)

764. MOAT (MOAT_ecoli2)
   2,3,2#3#-Tetrakis(beta-hydroxymyristoyl)-D-glucosaminyl-1,6-beta-D-glucosamine1,4#-bisphosphate + CMP-3-deoxy-D-manno-octulosonate → KDO-lipidIV(A) + CMP + H+  (internal_Species)

765. MOAT2 (MOAT2_ecoli2)
   CMP-3-deoxy-D-manno-octulosonate + KDO-lipidIV(A) → CMP + H+ + KDO(2)-lipidIV(A)  (internal_Species)

766. K2L4Aabcpp (K2L4Aabcpp_ecoli2)
   KDO(2)-lipidIV(A) + ATP + H2O → KDO(2)-lipidIV(A) + ADP + H+ + Phosphate  (internal_Species)

767. K2L4Aabctex (K2L4Aabctex_ecoli2)
   ATP + H2O + KDO(2)-lipidIV(A) → ADP + H+ + Phosphate + KDO(2)-lipidIV(A)  (internal_Species)

768. PPC (PPC_ecoli2)
   CO2 + H2O + Phosphoenolpyruvate → H+ + Oxaloacetate + Phosphate  (internal_Species)

769. PPCK (PPCK_ecoli2)
   ATP + Oxaloacetate → ADP + CO2 + Phosphoenolpyruvate  (internal_Species)

770. PSCVT (PSCVT_ecoli2)
   Shikimate5-phosphate + Phosphoenolpyruvate ⇌ 5-O-(1-Carboxyvinyl)-3-phosphoshikimate + Phosphate  (internal_Species)

771. CHORS (CHORS_ecoli2)
   5-O-(1-Carboxyvinyl)-3-phosphoshikimate → chorismate + Phosphate  (internal_Species)

772. ANS (ANS_ecoli2)
   chorismate + L-Glutamine → Anthranilate + L-Glutamate + H+ + Pyruvate  (internal_Species)

773. CHORM (CHORM_ecoli2)
   chorismate → Prephenate  (internal_Species)

774. PPNDH (PPNDH_ecoli2)
   H+ + Prephenate → CO2 + H2O + Phenylpyruvate  (internal_Species)

775. CHRPL (CHRPL_ecoli2)
   chorismate → 4-Hydroxybenzoate + Pyruvate  (internal_Species)

776. PYK (PYK_ecoli2)
   ADP + H+ + Phosphoenolpyruvate → ATP + Pyruvate  (internal_Species)

777. UAGCVT (UAGCVT_ecoli2)
   Phosphoenolpyruvate + UDP-N-acetyl-D-glucosamine → UDP-N-acetyl-3-O-(1-carboxyvinyl)-D-glucosamine + Phosphate  (internal_Species)

778. PMEACPE (PMEACPE_ecoli2)
   H2O + Pimeloyl-[acyl-carrierprotein]methylester → Methanol + Pimeloyl-[acyl-carrierprotein]  (internal_Species)

779. MEOHtrpp (MEOHtrpp_ecoli2)
   Methanol (meoh_p_ecoli2) ⇌ Methanol (meoh_c_ecoli2)  (internal_Species)

780. AOXSr2 (AOXSr2_ecoli2)
   Pimeloyl-[acyl-carrierprotein] + L-Alanine → 8-Amino-7-oxononanoate + acylcarrierprotein + CO2  (internal_Species)

781. A5PISO (A5PISO_ecoli2)
   D-Ribulose5-phosphate ⇌ D-Arabinose5-phosphate  (internal_Species)

782. DB4PS (DB4PS_ecoli2)
   D-Ribulose5-phosphate → 3,4-dihydroxy-2-butanone4-phosphate + H+ + forBIO c  (internal_Species)

783. RPE (RPE_ecoli2)
   D-Ribulose5-phosphate ⇌ D-Xylulose5-phosphate  (internal_Species)

784. RPI (RPI_ecoli2)
   alpha-D-Ribose5-phosphate ⇌ D-Ribulose5-phosphate  (internal_Species)

785. PANTS (PANTS_ecoli2)
   beta-Alanine + ATP + (R)-Pantoate → (R)-Pantothenate + AMP + H+ + Diphosphate  (internal_Species)

786. PNTK (PNTK_ecoli2)
   ATP + (R)-Pantothenate → D-4#-Phosphopantothenate + ADP + H+  (internal_Species)

787. FUM (FUM_ecoli2)
   Fumarate + H2O ⇌ L-Malate  (internal_Species)

788. G1PACT (G1PACT_ecoli2)
   D-Glucosamine1-phosphate + Acetyl-CoA → N-Acetyl-D-glucosamine1-phosphate + CoenzymeA + H+  (internal_Species)

789. UAGDP (UAGDP_ecoli2)
   N-Acetyl-D-glucosamine1-phosphate + H+ + UTP → Diphosphate + UDP-N-acetyl-D-glucosamine  (internal_Species)

790. FHL (FHL_ecoli2)
   Formate + H+ → H2 + CO2  (internal_Species)

791. H2tpp (H2tpp_ecoli2)
   H2 (h2_p_ecoli2) ⇌ H2 (h2_c_ecoli2)  (internal_Species)

792. FORtppi (FORtppi_ecoli2)
   Formate (for_c_ecoli2) → Formate (for_p_ecoli2)  (internal_Species)

793. FORtex (FORtex_ecoli2)
   Formate (for_e_ecoli2) ⇌ Formate (for_p_ecoli2)  (internal_Species)

794. MOHMT (MOHMT_ecoli2)
   3-Methyl-2-oxobutanoate + H2O + 5,10-Methylenetetrahydrofolate → 2-Dehydropantoate + 5,6,7,8-Tetrahydrofolate  (internal_Species)

795. PSP L (PSP_L_ecoli2)
   H2O + O-Phospho-L-serine → Phosphate + L-Serine  (internal_Species)

796. PSSA160 (PSSA160_ecoli2)
   CDP-1,2-dihexadecanoylglycerol + L-Serine → CMP + H+ + phosphatidylserine(dihexadecanoyl,n-C16:0)  (internal_Species)

797. PSD160 (PSD160_ecoli2)
   phosphatidylserine(dihexadecanoyl,n-C16:0) + H+ → CO2 + phosphatidylethanolamine(dihexadecanoyl,n-C16:0)  (internal_Species)

798. PE160abcpp (PE160abcpp_ecoli2)
   ATP + H2O + phosphatidylethanolamine(dihexadecanoyl,n-C16:0) → ADP + H+ + Phosphate + phosphatidylethanolamine(dihexadecanoyl,n-C16:0)  (internal_Species)

799. PSSA161 (PSSA161_ecoli2)
   CDP-1,2-dihexadec-9-enoylglycerol + L-Serine → CMP + H+ + phosphatidylserine(dihexadec-9-enoyl,n-C16:1)  (internal_Species)

800. PSD161 (PSD161_ecoli2)
   phosphatidylserine(dihexadec-9-enoyl,n-C16:1) + H+ → CO2 + phosphatidylethanolamine(dihexadec-9enoyl,n-C16:1)  (internal_Species)

801. PE161abcpp (PE161abcpp_ecoli2)
   ATP + H2O + phosphatidylethanolamine(dihexadec-9enoyl,n-C16:1) → ADP + H+ + Phosphate + phosphatidylethanolamine(dihexadec-9enoyl,n-C16:1)  (internal_Species)

802. HISTP (HISTP_ecoli2)
   L-Histidinolphosphate + H2O → L-Histidinol + Phosphate  (internal_Species)

803. GMPS2 (GMPS2_ecoli2)
   Xanthosine5#-phosphate + ATP + L-Glutamine + H2O → AMP + L-Glutamate + GMP + 2 H+ + Diphosphate  (internal_Species)

804. GK1 (GK1_ecoli2)
   GMP + ATP ⇌ ADP + GDP  (internal_Species)

805. UDCPDPS (UDCPDPS_ecoli2)
   Farnesyldiphosphate + 8 Isopentenyldiphosphate → 8 Diphosphate + Undecaprenyldiphosphate  (internal_Species)

806. IPDDI (IPDDI_ecoli2)
   Isopentenyldiphosphate ⇌ Dimethylallyldiphosphate  (internal_Species)

807. THDPS (THDPS_ecoli2)
   H2O + Succinyl-CoA + 2,3,4,5-Tetrahydrodipicolinate → CoenzymeA + N-Succinyl-2-L-amino-6-oxoheptanedioate  (internal_Species)

808. UPPDC1 (UPPDC1_ecoli2)
   4 H+ + UroporphyrinogenIII → 4 CO2 + CoproporphyrinogenIII  (internal_Species)

809. PROt2rpp (PROt2rpp_ecoli2)
   L-Proline (pro__L_p_ecoli2) + H+ (h_p_ecoli2) ⇌ H+ (h_c_ecoli2) + L-Proline (pro__L_c_ecoli2)  (internal_Species)

810. CTPS2 (CTPS2_ecoli2)
   ATP + L-Glutamine + H2O + UTP → ADP + CTP + L-Glutamate + 2 H+ + Phosphate  (internal_Species)

811. DASYN160 (DASYN160_ecoli2)
   CTP + H+ + 1,2-dihexadecanoyl-sn-glycerol3-phosphate → CDP-1,2-dihexadecanoylglycerol + Diphosphate  (internal_Species)

812. DASYN161 (DASYN161_ecoli2)
   CTP + H+ + 1,2-dihexadec-9-enoyl-sn-glycerol3-phosphate → CDP-1,2-dihexadec-9-enoylglycerol + Diphosphate  (internal_Species)

813. NDPK3 (NDPK3_ecoli2)
   ATP + CDP ⇌ ADP + CTP  (internal_Species)

814. GLUPRT (GLUPRT_ecoli2)
   L-Glutamine + H2O + 5-Phospho-alpha-D-ribose1-diphosphate → 5-Phospho-beta-D-ribosylamine + L-Glutamate + Diphosphate  (internal_Species)

815. IG3PS (IG3PS_ecoli2)
   5-[(5-phospho-1-deoxyribulos-1-ylamino)methylideneamino]-1-(5-phosphoribosyl)imidazole-4-carboxamide + L-Glutamine → D-erythro-1-(Imidazol-4-yl)glycerol3-phosphate + 5-Amino-1-(5-Phospho-D-ribosyl)imidazole-4-carboxamide + L-Glutamate + H+  (internal_Species)

816. IGPDH (IGPDH_ecoli2)
   D-erythro-1-(Imidazol-4-yl)glycerol3-phosphate → H2O + 3-(Imidazol-4-yl)-2-oxopropylphosphate  (internal_Species)

817. TMDS (TMDS_ecoli2)
   dUMP + 5,10-Methylenetetrahydrofolate → 7,8-Dihydrofolate + dTMP  (internal_Species)

818. DTMPK (DTMPK_ecoli2)
   dTMP + ATP ⇌ dTDP + ADP  (internal_Species)

819. NDPK4 (NDPK4_ecoli2)
   ATP + dTDP ⇌ ADP + dTTP  (internal_Species)

820. TPI (TPI_ecoli2)
   Dihydroxyacetonephosphate ⇌ Glyceraldehyde3-phosphate  (internal_Species)

821. SHKK (SHKK_ecoli2)
   ATP + Shikimate → ADP + H+ + Shikimate5-phosphate  (internal_Species)

822. DHORDfum (DHORDfum_ecoli2)
   (S)-Dihydroorotate + Fumarate → Orotate + Succinate  (internal_Species)

823. ORPT (ORPT_ecoli2)
   Orotidine5#-phosphate + Diphosphate ⇌ Orotate + 5-Phospho-alpha-D-ribose1-diphosphate  (internal_Species)

824. ATPPRT (ATPPRT_ecoli2)
   ATP + 5-Phospho-alpha-D-ribose1-diphosphate → 1-(5-Phosphoribosyl)-ATP + Diphosphate  (internal_Species)

825. PRATPP (PRATPP_ecoli2)
   H2O + 1-(5-Phosphoribosyl)-ATP → H+ + Diphosphate + 1-(5-Phosphoribosyl)-AMP  (internal_Species)

826. PRAMPC (PRAMPC_ecoli2)
   1-(5-Phosphoribosyl)-AMP + H2O → 1-(5-Phosphoribosyl)-5-[(5-phosphoribosylamino)methylideneamino]imidazole-4-carboxamide  (internal_Species)

827. PRMICI (PRMICI_ecoli2)
   1-(5-Phosphoribosyl)-5-[(5-phosphoribosylamino)methylideneamino]imidazole-4-carboxamide ⇌ 5-[(5-phospho-1-deoxyribulos-1-ylamino)methylideneamino]-1-(5-phosphoribosyl)imidazole-4-carboxamide  (internal_Species)

828. SUCCtex (SUCCtex_ecoli2)
   Succinate (succ_e_ecoli2) ⇌ Succinate (succ_p_ecoli2)  (internal_Species)

829. GLXCL (GLXCL_ecoli2)
   2 glxBIO c + H+ → 2-Hydroxy-3-oxopropanoate + CO2  (internal_Species)

830. APG3PAT161 (APG3PAT161_ecoli2)
   Glycerol3-phosphate + Hexadecanoyl-phosphate(n-C16:1) → 1-hexadec-9-enoyl-sn-glycerol3-phosphate + H+ + Phosphate  (internal_Species)

831. AGPAT161 (AGPAT161_ecoli2)
   1-hexadec-9-enoyl-sn-glycerol3-phosphate + cis-hexadec-9-enoyl-[acyl-carrierprotein](n-C16:1) → 1,2-dihexadec-9-enoyl-sn-glycerol3-phosphate + acylcarrierprotein  (internal_Species)

832. APG3PAT160 (APG3PAT160_ecoli2)
   Glycerol3-phosphate + Hexadecanoyl-phosphate(n-C16:0) → 1-hexadecanoyl-sn-glycerol3-phosphate + H+ + Phosphate  (internal_Species)

833. AGPAT160 (AGPAT160_ecoli2)
   1-hexadecanoyl-sn-glycerol3-phosphate + Palmitoyl-ACP(n-C16:0ACP) → 1,2-dihexadecanoyl-sn-glycerol3-phosphate + acylcarrierprotein  (internal_Species)

834. LPADSS (LPADSS_ecoli2)
   2,3-Bis(3-hydroxytetradecanoyl)-beta-D-glucosaminyl1-phosphate + UDP-2,3-bis(3-hydroxytetradecanoyl)glucosamine → LipidADisaccharide + UDP + H+  (internal_Species)

835. TDSK (TDSK_ecoli2)
   ATP + LipidADisaccharide → ADP + H+ + 2,3,2#3#-Tetrakis(beta-hydroxymyristoyl)-D-glucosaminyl-1,6-beta-D-glucosamine1,4#-bisphosphate  (internal_Species)

836. USHD (USHD_ecoli2)
   H2O + UDP-2,3-bis(3-hydroxytetradecanoyl)glucosamine → 2 H+ + 2,3-Bis(3-hydroxytetradecanoyl)-beta-D-glucosaminyl1-phosphate + UMP  (internal_Species)

837. UMPK (UMPK_ecoli2)
   ATP + UMP ⇌ ADP + UDP  (internal_Species)

838. I4FE4SR (I4FE4SR_ecoli2)
   Flavinadeninedinucleotidereduced + 2 H+ + IscUwithtwobound[2Fe-2S]clusters → IscUwithbound[4Fe-4S]cluster + Flavinadeninedinucleotideoxidized  (internal_Species)

839. I4FE4ST (I4FE4ST_ecoli2)
   4 H+ + IscUwithbound[4Fe-4S]cluster → [4Fe-4S]iron-sulfurcluster + IscUscaffoldprotein  (internal_Species)

840. OCBT (OCBT_ecoli2)
   Carbamoylphosphate + Ornithine ⇌ L-Citrulline + H+ + Phosphate  (internal_Species)

841. ARGSS (ARGSS_ecoli2)
   L-Citrulline + L-Aspartate + ATP → AMP + N(omega)-(L-Arginino)succinate + H+ + Diphosphate  (internal_Species)

842. ACtex (ACtex_ecoli2)
   Acetate (ac_e_ecoli2) ⇌ Acetate (ac_p_ecoli2)  (internal_Species)

843. ADK1 (ADK1_ecoli2)
   AMP + ATP ⇌ 2 ADP  (internal_Species)

844. ADNK1 (ADNK1_ecoli2)
   Adenosine + ATP → ADP + AMP + H+  (internal_Species)

845. ADSS (ADSS_ecoli2)
   IMP + L-Aspartate + GTP → GDP + N6-(1,2-Dicarboxyethyl)-AMP + 2 H+ + Phosphate  (internal_Species)

846. ASNS2 (ASNS2_ecoli2)
   L-Aspartate + ATP + Ammonium → AMP + L-Asparagine + H+ + Diphosphate  (internal_Species)

847. ASP1DC (ASP1DC_ecoli2)
   L-Aspartate + H+ → beta-Alanine + CO2  (internal_Species)

848. ATPM (ATPM_ecoli2)
   ATP + H2O → ADP + H+ + Phosphate  (internal_Species)

849. ATPS4rpp (ATPS4rpp_ecoli2)
   ADP + Phosphate + 4 H+ ⇌ ATP + 3 H+ + H2O  (internal_Species)

850. CA2tex (CA2tex_ecoli2)
   Calcium (ca2_e_ecoli2) ⇌ Calcium (ca2_p_ecoli2)  (internal_Species)

851. CAt6pp (CAt6pp_ecoli2)
   Sodium (na1_p_ecoli2) + Calcium (ca2_c_ecoli2) ⇌ Sodium (na1_c_ecoli2) + Calcium (ca2_p_ecoli2)  (internal_Species)

852. CBMKr (CBMKr_ecoli2)
   ATP + CO2 + Ammonium ⇌ ADP + Carbamoylphosphate + 2 H+  (internal_Species)

853. ASPCT (ASPCT_ecoli2)
   Carbamoylphosphate + L-Aspartate → N-Carbamoyl-L-aspartate + H+ + Phosphate  (internal_Species)

854. DHORTS (DHORTS_ecoli2)
   (S)-Dihydroorotate + H2O ⇌ N-Carbamoyl-L-aspartate + H+  (internal_Species)

855. CLtex (CLtex_ecoli2)
   Chloride (cl_e_ecoli2) ⇌ Chloride (cl_p_ecoli2)  (internal_Species)

856. CLt3 2pp (CLt3_2pp_ecoli2)
   2 Chloride (cl_p_ecoli2) + H+ (h_c_ecoli2) → 2 Chloride (cl_c_ecoli2) + H+ (h_p_ecoli2)  (internal_Species)

857. CO2tex (CO2tex_ecoli2)
   CO2 (co2_e_ecoli2) ⇌ CO2 (co2_p_ecoli2)  (internal_Species)

858. CO2tpp (CO2tpp_ecoli2)
   CO2 (co2_p_ecoli2) ⇌ CO2 (co2_c_ecoli2)  (internal_Species)

859. COBALT2tex (COBALT2tex_ecoli2)
   Co2+ (cobalt2_e_ecoli2) ⇌ Co2+ (cobalt2_p_ecoli2)  (internal_Species)

860. COBALT2tpp (COBALT2tpp_ecoli2)
   Co2+ (cobalt2_p_ecoli2) → Co2+ (cobalt2_c_ecoli2)  (internal_Species)

861. CPMPS (CPMPS_ecoli2)
   GTP + H2O → cyclicpyranopterinmonophosphate + Diphosphate  (internal_Species)

862. CU2tex (CU2tex_ecoli2)
   Cu2+ (cu2_e_ecoli2) ⇌ Cu2+ (cu2_p_ecoli2)  (internal_Species)

863. CU2tpp (CU2tpp_ecoli2)
   Cu2+ (cu2_p_ecoli2) → Cu2+ (cu2_c_ecoli2)  (internal_Species)

864. CYTBO3 4pp (CYTBO3_4pp_ecoli2)
   0.5 O2 + Ubiquinol-8 + 4 H+ → Ubiquinone-8 + H2O + 4 H+  (internal_Species)

865. CYTK1 (CYTK1_ecoli2)
   CMP + ATP ⇌ CDP + ADP  (internal_Species)

866. D-LACtex (D__LACtex_ecoli2)
   D-Lactate (lac__D_e_ecoli2) ⇌ D-Lactate (lac__D_p_ecoli2)  (internal_Species)

867. DADK (DADK_ecoli2)
   dAMP + ATP ⇌ dADP + ADP  (internal_Species)

868. DHAD1 (DHAD1_ecoli2)
   (R)-2,3-Dihydroxy-3-methylbutanoate → 3-Methyl-2-oxobutanoate + H2O  (internal_Species)

869. DURIK1 (DURIK1_ecoli2)
   Deoxyuridine + ATP → dUMP + ADP + H+  (internal_Species)

870. ETOHtex (ETOHtex_ecoli2)
   Ethanol (etoh_e_ecoli2) ⇌ Ethanol (etoh_p_ecoli2)  (internal_Species)

871. ETOHtrpp (ETOHtrpp_ecoli2)
   Ethanol (etoh_p_ecoli2) ⇌ Ethanol (etoh_c_ecoli2)  (internal_Species)

872. FACOAE120 (FACOAE120_ecoli2)
   Dodecanoyl-CoA(n-C12:0CoA) + H2O → CoenzymeA + Dodecanoate(n-C12:0) + H+  (internal_Species)

873. FACOAE160 (FACOAE160_ecoli2)
   H2O + Palmitoyl-CoA(n-C16:0CoA) → CoenzymeA + H+ + Hexadecanoate(n-C16:0)  (internal_Species)

874. FACOAE161 (FACOAE161_ecoli2)
   H2O + Hexadecenoyl-CoA(n-C16:1CoA) → CoenzymeA + H+ + Hexadecenoate(n-C16:1)  (internal_Species)

875. FE2tex (FE2tex_ecoli2)
   Fe2+ (fe2_e_ecoli2) ⇌ Fe2+ (fe2_p_ecoli2)  (internal_Species)

876. FE2tpp (FE2tpp_ecoli2)
   Fe2+ (fe2_p_ecoli2) → Fe2+ (fe2_c_ecoli2)  (internal_Species)

877. FE3tex (FE3tex_ecoli2)
   Fe3+ (fe3_e_ecoli2) ⇌ Fe3+ (fe3_p_ecoli2)  (internal_Species)

878. FE3abcpp (FE3abcpp_ecoli2)
   Fe3+ + ATP + H2O → ADP + Fe3+ + H+ + Phosphate  (internal_Species)

879. GLCtex (GLCtex_ecoli2)
   D-Glucose (glc__D_e_ecoli2) ⇌ D-Glucose (glc__D_p_ecoli2)  (internal_Species)

880. GLCt2pp (GLCt2pp_ecoli2)
   D-Glucose (glc__D_p_ecoli2) + H+ (h_p_ecoli2) → D-Glucose (glc__D_c_ecoli2) + H+ (h_c_ecoli2)  (internal_Species)

881. HEX1 (HEX1_ecoli2)
   ATP + D-Glucose → ADP + D-Glucose6-phosphate + H+  (internal_Species)

882. GLYCtex (GLYCtex_ecoli2)
   Glycerol (glyc_e_ecoli2) ⇌ Glycerol (glyc_p_ecoli2)  (internal_Species)

883. GLYCtpp (GLYCtpp_ecoli2)
   Glycerol (glyc_c_ecoli2) ⇌ Glycerol (glyc_p_ecoli2)  (internal_Species)

884. GLYK (GLYK_ecoli2)
   ATP + Glycerol → ADP + Glycerol3-phosphate + H+  (internal_Species)

885. G3PD5 (G3PD5_ecoli2)
   Glycerol3-phosphate + Ubiquinone-8 → Dihydroxyacetonephosphate + Ubiquinol-8  (internal_Species)

886. GTPCI (GTPCI_ecoli2)
   GTP + H2O → 2-Amino-4-hydroxy-6-(erythro-1,2,3-trihydroxypropyl)dihydropteridinetriphosphate + H+ + forBIO c  (internal_Species)

887. DNTPPA (DNTPPA_ecoli2)
   2-Amino-4-hydroxy-6-(erythro-1,2,3-trihydroxypropyl)dihydropteridinetriphosphate + H2O → Dihydroneopterinmonophosphate + H+ + Diphosphate  (internal_Species)

888. DNMPPA (DNMPPA_ecoli2)
   Dihydroneopterinmonophosphate + H2O → Dihydroneopterin + Phosphate  (internal_Species)

889. DHNPA2r (DHNPA2r_ecoli2)
   Dihydroneopterin ⇌ 6-hydroxymethyldihydropterin + Glycolaldehyde  (internal_Species)

890. HPPK2 (HPPK2_ecoli2)
   6-hydroxymethyldihydropterin + ATP → 6-hydroxymethyl-dihydropterinpyrophosphate + AMP + H+  (internal_Species)

891. GTPCII2 (GTPCII2_ecoli2)
   GTP + 3 H2O → 2,5-Diamino-6-(ribosylamino)-4-(3H)-pyrimidinone5#-phosphate + 2 H+ + Diphosphate + forBIO c  (internal_Species)

892. DHPPDA2 (DHPPDA2_ecoli2)
   2,5-Diamino-6-(ribosylamino)-4-(3H)-pyrimidinone5#-phosphate + H+ + H2O → 5-Amino-6-(5#-phosphoribosylamino)uracil + Ammonium  (internal_Species)

893. H2Otex (H2Otex_ecoli2)
   H2O (h2o_e_ecoli2) ⇌ H2O (h2o_p_ecoli2)  (internal_Species)

894. H2Otpp (H2Otpp_ecoli2)
   H2O (h2o_p_ecoli2) ⇌ H2O (h2o_c_ecoli2)  (internal_Species)

895. H2tex (H2tex_ecoli2)
   H2 (h2_e_ecoli2) ⇌ H2 (h2_p_ecoli2)  (internal_Species)

896. HCO3E (HCO3E_ecoli2)
   CO2 + H2O ⇌ H+ + Bicarbonate  (internal_Species)

897. HSK (HSK_ecoli2)
   ATP + L-Homoserine → O-Phospho-L-homoserine + ADP + H+  (internal_Species)

898. THRS (THRS_ecoli2)
   H2O + O-Phospho-L-homoserine → Phosphate + L-Threonine  (internal_Species)

899. THRD L (THRD_L_ecoli2)
   L-Threonine → 2-Oxobutanoate + Ammonium  (internal_Species)

900. Htex (Htex_ecoli2)
   H+ (h_e_ecoli2) ⇌ H+ (h_p_ecoli2)  (internal_Species)

901. IPPMIa (IPPMIa_ecoli2)
   3-Carboxy-2-hydroxy-4-methylpentanoate ⇌ 2-Isopropylmaleate + H2O  (internal_Species)

902. Ktex (Ktex_ecoli2)
   potassium (k_e_ecoli2) ⇌ potassium (k_p_ecoli2)  (internal_Species)

903. Kt2pp (Kt2pp_ecoli2)
   potassium (k_p_ecoli2) + H+ (h_p_ecoli2) → H+ (h_c_ecoli2) + potassium (k_c_ecoli2)  (internal_Species)

904. MEOHtex (MEOHtex_ecoli2)
   Methanol (meoh_e_ecoli2) ⇌ Methanol (meoh_p_ecoli2)  (internal_Species)

905. MG2tex (MG2tex_ecoli2)
   magnesium (mg2_e_ecoli2) ⇌ magnesium (mg2_p_ecoli2)  (internal_Species)

906. MG2t3 2pp (MG2t3_2pp_ecoli2)
   magnesium (mg2_p_ecoli2) + 2 H+ (h_c_ecoli2) ⇌ magnesium (mg2_c_ecoli2) + 2 H+ (h_p_ecoli2)  (internal_Species)

907. MNtex (MNtex_ecoli2)
   Mn2+ (mn2_e_ecoli2) ⇌ Mn2+ (mn2_p_ecoli2)  (internal_Species)

908. MN2tpp (MN2tpp_ecoli2)
   Mn2+ (mn2_p_ecoli2) → Mn2+ (mn2_c_ecoli2)  (internal_Species)

909. MOBDtex (MOBDtex_ecoli2)
   Molybdate (mobd_e_ecoli2) ⇌ Molybdate (mobd_p_ecoli2)  (internal_Species)

910. MOBDabcpp (MOBDabcpp_ecoli2)
   Molybdate + ATP + H2O → ADP + H+ + Molybdate + Phosphate  (internal_Species)

911. NDPK1 (NDPK1_ecoli2)
   ATP + GDP ⇌ ADP + GTP  (internal_Species)

912. NDPK2 (NDPK2_ecoli2)
   ATP + UDP ⇌ ADP + UTP  (internal_Species)

913. NH4tex (NH4tex_ecoli2)
   Ammonium (nh4_e_ecoli2) ⇌ Ammonium (nh4_p_ecoli2)  (internal_Species)

914. NH4tpp (NH4tpp_ecoli2)
   Ammonium (nh4_p_ecoli2) ⇌ Ammonium (nh4_c_ecoli2)  (internal_Species)

915. NI2tex (NI2tex_ecoli2)
   nickel (ni2_e_ecoli2) ⇌ nickel (ni2_p_ecoli2)  (internal_Species)

916. NI2tpp (NI2tpp_ecoli2)
   nickel (ni2_p_ecoli2) → nickel (ni2_c_ecoli2)  (internal_Species)

917. NTD6 (NTD6_ecoli2)
   dAMP + H2O → Deoxyadenosine + Phosphate  (internal_Species)

918. O2tex (O2tex_ecoli2)
   O2 (o2_e_ecoli2) ⇌ O2 (o2_p_ecoli2)  (internal_Species)

919. O2tpp (O2tpp_ecoli2)
   O2 (o2_p_ecoli2) ⇌ O2 (o2_c_ecoli2)  (internal_Species)

920. OMPDC (OMPDC_ecoli2)
   Orotidine5#-phosphate + H+ → CO2 + UMP  (internal_Species)

921. PIt2rpp (PIt2rpp_ecoli2)
   Phosphate (pi_p_ecoli2) + H+ (h_p_ecoli2) ⇌ H+ (h_c_ecoli2) + Phosphate (pi_c_ecoli2)  (internal_Species)

922. PItex (PItex_ecoli2)
   Phosphate (pi_e_ecoli2) ⇌ Phosphate (pi_p_ecoli2)  (internal_Species)

923. PPKr (PPKr_ecoli2)
   ATP + Phosphate ⇌ ADP + Diphosphate  (internal_Species)

924. PRASCSi (PRASCSi_ecoli2)
   5-amino-1-(5-phospho-D-ribosyl)imidazole-4-carboxylate + L-Aspartate + ATP → (S)-2-[5-Amino-1-(5-phospho-D-ribosyl)imidazole-4-carboxamido]succinate + ADP + H+ + Phosphate  (internal_Species)

925. PROt4pp (PROt4pp_ecoli2)
   Sodium (na1_p_ecoli2) + L-Proline (pro__L_p_ecoli2) → Sodium (na1_c_ecoli2) + L-Proline (pro__L_c_ecoli2)  (internal_Species)

926. SDPDS (SDPDS_ecoli2)
   N-Succinyl-LL-2,6-diaminoheptanedioate + H2O → LL-2,6-Diaminoheptanedioate + Succinate  (internal_Species)

927. DAPE (DAPE_ecoli2)
   LL-2,6-Diaminoheptanedioate ⇌ meso-2,6-Diaminoheptanedioate  (internal_Species)

928. DAPDC (DAPDC_ecoli2)
   meso-2,6-Diaminoheptanedioate + H+ → CO2 + L-Lysine  (internal_Species)

929. SO4tex (SO4tex_ecoli2)
   Sulfate (so4_e_ecoli2) ⇌ Sulfate (so4_p_ecoli2)  (internal_Species)

930. SO4t2pp (SO4t2pp_ecoli2)
   Sulfate (so4_p_ecoli2) + H+ (h_p_ecoli2) → H+ (h_c_ecoli2) + Sulfate (so4_c_ecoli2)  (internal_Species)

931. SADT2 (SADT2_ecoli2)
   ATP + GTP + H2O + Sulfate → Adenosine5#-phosphosulfate + GDP + Phosphate + Diphosphate  (internal_Species)

932. ADSK (ADSK_ecoli2)
   Adenosine5#-phosphosulfate + ATP → 3#-Phosphoadenylylsulfate + ADP + H+  (internal_Species)

933. Zn2tex (Zn2tex_ecoli2)
   Zinc (zn2_e_ecoli2) ⇌ Zinc (zn2_p_ecoli2)  (internal_Species)

934. ZN2tpp (ZN2tpp_ecoli2)
   Zinc (zn2_p_ecoli2) → Zinc (zn2_c_ecoli2)  (internal_Species)

935. ACODA (ACODA_ecoli3)
   N2-Acetyl-L-ornithine + H2O → Ornithine + Acetate  (internal_Species)

936. ACKr (ACKr_ecoli3)
   Acetate + ATP ⇌ Acetylphosphate + ADP  (internal_Species)

937. PTAr (PTAr_ecoli3)
   Acetyl-CoA + Phosphate ⇌ Acetylphosphate + CoenzymeA  (internal_Species)

938. Ec biomass iJO1366 core 53p95M (Ec_biomass_iJO1366_core_53p95M_ecoli3)
   0.000223 10-Formyltetrahydrofolate + 2.6e-05 [2Fe-2S]iron-sulfurcluster + 0.000223 2-Octaprenyl-6-hydroxyphenol + 0.00026 [4Fe-4S]iron-sulfurcluster + 0.51369 L-Alanine + 0.000223 S-Adenosyl-L-methionine + 0.29579 L-Arginine + 0.24105 L-Asparagine + 0.24105 L-Aspartate + 54.1248 ATP + 0.000122 bis-molybdopteringuaninedinucleotide + 2e-06 Biotin + 0.005205 Calcium + 0.005205 Chloride + 0.000576 CoenzymeA + 2.5e-05 Co2+ + 0.13351 CTP + 0.000709 Cu2+ + 0.09158 L-Cysteine + 0.026166 dATP + 0.027017 dCTP + 0.027017 dGTP + 0.026166 dTTP + 0.000223 Flavinadeninedinucleotideoxidized + 0.006715 Fe2+ + 0.007808 Fe3+ + 0.26316 L-Glutamine + 0.26316 L-Glutamate + 0.61264 Glycine + 0.2151 GTP + 48.6015 H2O + 0.094738 L-Histidine + 0.29053 L-Isoleucine + 0.19519 potassium + 0.45053 L-Leucine + 0.34316 L-Lysine + 0.15369 L-Methionine + 0.008675 magnesium + 0.000223 5,10-Methylenetetrahydrofolate + 0.000691 Mn2+ + 7e-06 Molybdate + 0.001831 Nicotinamideadeninedinucleotide + 0.000447 Nicotinamideadeninedinucleotidephosphate + 0.013013 Ammonium + 0.000323 nickel + 0.017868 phosphatidylethanolamine(dihexadecanoyl,n-C16:0) + 0.054154 phosphatidylethanolamine(dihexadec-9enoyl,n-C16:1) + 0.18527 L-Phenylalanine + 0.000223 Protoheme + 0.22106 L-Proline + 0.000223 Pyridoxal5#-phosphate + 0.000223 Riboflavin + 0.21579 L-Serine + 0.000223 Siroheme + 0.004338 Sulfate + 0.000223 5,6,7,8-Tetrahydrofolate + 0.000223 Thiaminediphosphate + 0.25369 L-Threonine + 0.056843 L-Tryptophan + 0.1379 L-Tyrosine + 5.5e-05 Undecaprenyldiphosphate + 0.1441 UTP + 0.42316 L-Valine + 0.000341 Zinc + 0.019456 KDO(2)-lipidIV(A) + 0.013894 twodisacharidelinkedmureinunits,pentapeptidecrosslinkedtetrapeptide(A2pm-D-ala)(middleofchain) + 0.045946 phosphatidylethanolamine(dihexadecanoyl,n-C16:0) + 0.02106 phosphatidylethanolamine(dihexadec-9enoyl,n-C16:1) → 53.95 ADP + 53.95 H+ + 53.9457 Phosphate + 0.7739 Diphosphate  (internal_Species)